Fatty Acid Metabolism in Obesumbacterium proteus DSM 2777
Subsystem of EMBL GEMs Obesumbacterium proteus DSM 2777, a genome-scale metabolic model of Obesumbacterium proteus DSM 2777. It holds 4 reactions and 4 genes.
The model file names no subsystems; reactions are grouped by the subsystem or pathway that their identifiers have in BiGG, VMH, KEGG or MetaCyc, so a group may be only a fragment of its pathway.

reaction | equation | compartment | EC | gene rule | PMID
Fatty acid oxidation (tetradecanoate) | ATP + 7 CoA + 6 FAD + 6 H2O + 6 NAD+ + Tetradecanoate (n-C14:0) → 7 Acetyl-CoA + AMP + 6 FADH2 + 6 H+ + 6 NADH + Diphosphate | cytosol | - | fadA [WP_043490348_1] and WP_061553031.1 and WP_061553622.1 and WP_061555373.1 | -
Fatty acid oxidation (n-C16:0) | ATP + 8 CoA + 7 FAD + 7 H2O + Hexadecanoate (n-C16:0) + 7 NAD+ → 8 Acetyl-CoA + AMP + 7 FADH2 + 7 H+ + 7 NADH + Diphosphate | cytosol | - | fadA [WP_043490348_1] and WP_061553031.1 and WP_061553622.1 and WP_061555373.1 | -
Fatty acid oxidation (octadecanoate) | ATP + 9 CoA + 8 FAD + 8 H2O + 8 NAD+ + Octadecanoate (n-C18:0) → 9 Acetyl-CoA + AMP + 8 FADH2 + 8 H+ + 8 NADH + Diphosphate | cytosol | - | fadA [WP_043490348_1] and WP_061553031.1 and WP_061553622.1 and WP_061555373.1 | -
PLCD | H2O + Phosphatidyl 1D myo inositol → 1,2-Diacyl-sn-glycerol (dihexadecanoyl, n-C16:0) + H+ + 1D-myo-Inositol 1-phosphate | cytosol | - | - | -

Genes: fadA, WP_061553031.1, WP_061553622.1, WP_061555373.1